Model Exported from COBRA Toolbox (emilpaulitz/PCM): Selenocompound metabolism
Organism: Arabidopsis thaliana
24 reactions and 11 genes.

1. hydrogen selenide:NADP+ oxidoreductase, EC 1.8.1.9
   3 NADPH + 5 H+, proton + Selenite + 9.09448 prot_O22229 → 3 H2O, water + 3 NADP+ + Hydrogen selenide  (chloroplast)
   Genes: NTRC

2. Hydrogen-sulfide:ferredoxin oxidoreductase, EC 1.8.7.1
   3 H2O, water + 6 Oxidized ferredoxin + Hydrogen selenide + 2.19628 prot_Q9LZ66 → 8 H+, proton + 6 Reduced ferredoxin + Selenite  (chloroplast)
   Genes: SIR

3. L-selenocysteine selenide-lyase (L-alanine-forming), EC 4.4.1.16
   NADH + H+, proton + L-Selenocysteine + 0.304861 prot_Q93WX6 → L-Alanine + Hydrogen selenide + NAD+  (chloroplast)
   Genes: CPNIFS

4. L-selenocysteine selenide-lyase (L-alanine-forming) (reversible), EC 4.4.1.16
   L-Alanine + Hydrogen selenide + NAD+ + 0.304861 prot_Q93WX6 → NADH + H+, proton + L-Selenocysteine  (chloroplast)
   Genes: CPNIFS

5. Hydrogen-sulfide:ferredoxin oxidoreductase (reversible), EC 1.8.7.1
   8 H+, proton + 6 Reduced ferredoxin + Selenite + 5.47565 prot_Q9LZ66 → 3 H2O, water + 6 Oxidized ferredoxin + Hydrogen selenide  (chloroplast)
   Genes: SIR

6. selenocystathionine L-homocysteine-lyase (deaminating), EC 4.4.1.13
   H2O, water + L-Selenocystathionine + 0.101879 prot_P53780 → Pyruvate + Selenohomocysteine + Ammonia  (chloroplast)
   Genes: CBL

7. Transport of Selenohomocysteine
   Selenohomocysteine [chloroplast] → Selenohomocysteine [cytosol]

8. Se-methyl-L-selenocysteine methaneselenol-lyase (deaminating; pyruvate-forming), EC 4.4.1.1, 4.4.1.13
   H2O, water + Se-Methyl-L-selenocysteine + 1.16736 prot_P53780 → Pyruvate + Methaneselenol + Ammonia  (chloroplast)
   Genes: CBL

9. S-adenosyl-L-methionine:methaneselenol Se-methyltransferase, EC 2.1.1.-
   Methaneselenol + S-Adenosylmethionine + 0.306794 prot_standard → H+, proton + Dimethyl selenide + Adenosylhomocysteine  (chloroplast)

10. ATP:selenate adenylyltransferase, EC 2.7.7.4
   Adenosine 5-triphosphate + H+, proton + Selenate + 0.413873 prot_Q43870 → Diphosphate, Pyrophosphate + Adenylyl selenate  (chloroplast)
   Genes: APS2
   Note: Imported from aragem model, gpr from Uniprot

11. ATP:selenate adenylyltransferase, EC 2.7.7.4
   Adenosine 5-triphosphate + H+, proton + Selenate + 0.39706 prot_Q9LIK9 → Diphosphate, Pyrophosphate + Adenylyl selenate  (chloroplast)
   Genes: APS1
   Note: Imported from aragem model, gpr from Uniprot

12. ATP:selenate adenylyltransferase, EC 2.7.7.4
   Adenosine 5-triphosphate + H+, proton + Selenate + 0.401466 prot_O23324 → Diphosphate, Pyrophosphate + Adenylyl selenate  (chloroplast)
   Genes: APS3
   Note: Imported from aragem model, gpr from Uniprot

13. ATP:selenate adenylyltransferase, EC 2.7.7.4
   Adenosine 5-triphosphate + H+, proton + Selenate + 0.402207 prot_Q9S7D8 → Diphosphate, Pyrophosphate + Adenylyl selenate  (chloroplast)
   Genes: APS4
   Note: Imported from aragem model, gpr from Uniprot

14. S-adenosyl-L-methionine:thiol S-methyltransferase (reversible), EC 2.1.1.9
   H+, proton + Se-Methyl-L-selenocysteine + Adenosylhomocysteine + 0.306794 prot_standard → L-Selenocysteine + S-Adenosylmethionine  (chloroplast)

15. S-adenosyl-L-methionine:thiol S-methyltransferase, EC 2.1.1.9
   L-Selenocysteine + S-Adenosylmethionine + 0.306794 prot_standard → H+, proton + Se-Methyl-L-selenocysteine + Adenosylhomocysteine  (chloroplast)

16. S-adenosyl-L-methionine:methaneselenol Se-methyltransferase (reversible), EC 2.1.1.-
   H+, proton + Dimethyl selenide + Adenosylhomocysteine + 0.306794 prot_standard → Methaneselenol + S-Adenosylmethionine  (chloroplast)

17. plant cystathionine gamma-synthase, EC 2.5.1.48
   O-Phosphohomoserine + L-Selenocysteine + 0.137555 prot_P55217 → Orthophosphate + L-Selenocystathionine  (chloroplast)
   Genes: MTO1

18. O3-Acetyl-L-serine acetate-lyase (adding hydrogen sulfide), EC 2.5.1.47
   O-Acetyl-L-serine + Hydrogen selenide + 0.0498755 prot_P47999 → Acetate + H+, proton + L-Selenocysteine  (chloroplast)
   Genes: OASB

19. O3-Acetyl-L-serine acetate-lyase (adding hydrogen sulfide), EC 2.5.1.47
   O-Acetyl-L-serine + Hydrogen selenide + 0.0516774 prot_O22682 → Acetate + H+, proton + L-Selenocysteine  (chloroplast)
   Genes: CS26

20. Diffusion of selenate (analogously to SO4)
   Selenate [cytosol] → Selenate [chloroplast]

21. Diffusion of selenate (analogously to SO4) (reversible)
   Selenate [chloroplast] → Selenate [cytosol]

Boundary reactions, chloroplast, leaves the system: Dimethyl selenide.

Boundary reactions, cytosol, leaves the system: Selenohomocysteine.

Boundary reactions, cytosol, both ways: Selenate.